Opt83333_1.gapfilled (migp11/consistency-analysis): Cobalamin synthesis
Organism: an organism or community that the file does not name
8 reactions and 6 genes.

reaction | equation | compartment | EC | gene rule | PMID
5,6-dimethylbenzimidazole synthase (1.13.11.z) | NADH + FMNH2 → Dimethylbenzimidazole + D-Erythrose4-phosphate + NAD | cytosol | - | MODULAR_GAPFILLING | -
Nicotinate-nucleotide:dimethylbenzimidazole | Dimethylbenzimidazole + Nicotinate ribonucleotide → H+ + Niacin + alpha-Ribazole 5'-phosphate | cytosol | 2.4.2.21 | peg.1965 | -
alpha-ribazole 5-phosphate phosphatase | H2O + alpha-Ribazole 5'-phosphate → alpha-Ribazole + H+ + Phosphate | cytosol | 3.1.3.73 | peg.639 | -
Adenosylcobalamin 5'-phosphate synthase | alpha-Ribazole + Adenosylcobinamide-GDP → GMP + Calomide | cytosol | 2.7.8.26 | peg.1966 | -
L-threonine-O-3-phosphate carboxy-lyase | L-Threonine phosphate + H+ → (R)-1-Aminopropan-2-yl phosphate + CO2 | cytosol | 4.1.1.81 | MODULAR_GAPFILLING | -
ATP:cob(I)yrinic acid-a,c-diamide Cobeta-adenosyltransferase | ATP + Cob(I)yrinate diamide → Triphosphate + Adenosyl cobyrinate diamide | cytosol | 2.5.1.17 | peg.1257 | -
adenosylcobyric acid synthase (glutamine-hydrolysing) | 4 H2O + 4 L-Glutamine + 4 ATP + Adenosyl cobyrinate diamide → 4 ADP + 4 H+ + 4 DL-Glutaminic acid + 4 Phosphate + Adenosylcobyric acid | cytosol | 6.3.5.10 | MODULAR_GAPFILLING | -
Adenosyl cobinamide phosphate guanyltransferase | H+ + GTP + Adenosyl cobinamide phosphate → PPi + Adenosylcobinamide-GDP | cytosol | 2.7.7.62 | peg.1967 | -

Genes: MODULAR_GAPFILLING, peg.639, peg.1965, peg.1257, peg.1967, peg.1966